Pathway: Starch and sucrose metabolism - Mesomycoplasma hyorhinis MCLD
KEGG pathway mhm00500
Organism: Mesomycoplasma hyorhinis MCLD (Prokaryotes > Bacteria > Mycoplasmatota > Mesomycoplasma)
Genes are placed on KEGG's reference pathway by orthology. The organism may not use every step.
Class: Metabolism > Carbohydrate metabolism

Reactions:
* Starch => D-Glucose 1-phosphate. Starch + Orthophosphate <=> Amylose + D-Glucose 1-phosphate (R02111, EC 2.4.1.1). Catalysed by pullulanase: SRH_01020.
* D-Glucose => D-Glucose 6-phosphate. ATP + D-Glucose <=> ADP + D-Glucose 6-phosphate (R00299, EC 2.7.1.2). Catalysed by glucokinase: SRH_01175.
* beta-D-Glucose 1-phosphate <=> D-Glucose 6-phosphate (R11310, EC 5.4.2.6). Catalysed by beta-phosphoglucomutase: SRH_01035.
* D-Glucose 6-phosphate <=> D-Fructose 6-phosphate (R00771, EC 5.3.1.9). Catalysed by glucose-6-phosphate isomerase: SRH_02755.
* Starch <=> Dextrin + Maltose (R02112, EC 3.2.1.1). Catalysed by alpha-amylase: SRH_03045.
* Dextrin => D-Glucose. Dextrin + H2O <=> D-Glucose + Dextrin (R01791, EC 3.2.1.10). Catalysed by oligo-1,6-glucosidase: SRH_01025.
* Maltodextrin => Maltose. Maltodextrin + H2O <=> Maltose (R11262, EC 3.2.1.1). Catalysed by alpha-amylase: SRH_03045.
* Sucrose => D-Glucose + D-Fructose. Sucrose + H2O <=> D-Fructose + D-Glucose (R00801, EC 3.2.1.10). Catalysed by oligo-1,6-glucosidase: SRH_01025.
* Isomaltose => D-Glucose. Isomaltose + H2O <=> alpha-D-Glucose + D-Glucose (R01718, EC 3.2.1.10). Catalysed by oligo-1,6-glucosidase: SRH_01025.
